One subsystem of AAA028E20 (joshamilton/Hamilton_acI_2017), a genome-scale metabolic model of an organism or community that the file does not name: 6 reactions and 4 genes.
The model file names no subsystems; reactions are grouped by the subsystem or pathway that their identifiers have in BiGG, VMH, KEGG or MetaCyc, so a group may be only a fragment of its pathway.

1. 5-amino-6-(5-phosphoribitylamino)uracil:NADP+ 1'-oxidoreductase, EC 1.1.1.193
   5-Amino-6--5-phosphoribitylaminouracil <-> 5-Amino-6--5-phosphoribosylaminouracil  (cytosol)
   Genes: AAA028E20_CDS_974

2. GTP 7,8-8,9-dihydrolase (pyrophosphate-forming), EC 3.5.4.25
   GTP -> Formate + 2,5-Diamino-6-(5'-phosphoribosylamino)-4-pyrimidineone  (cytosol)
   Genes: AAA028E20_CDS_972

3. 2,5-Diamino-6-hydroxy-4-(5-phosphoribosylamino)-pyrimidine, EC 3.5.4.26
   2,5-Diamino-6-(5'-phosphoribosylamino)-4-pyrimidineone -> 5-Amino-6--5-phosphoribosylaminouracil  (cytosol)
   Genes: AAA028E20_CDS_974 and AAA028E20_CDS_974

4. 3,4-Dihydroxy-2-butanone 4-phosphate synthase, EC 4.1.99.12
   D-Ribulose5-phosphate -> Formate + 3-4-dihydroxy-2-butanone4-phosphate  (cytosol)
   Genes: AAA028E20_CDS_972 and AAA028E20_CDS_972

5. 6,7-Dimethyl-8-(1-D-ribityl)lumazine:6,7-dimethyl-8-(1-D-ribityl), EC 2.5.1.78
   4--1-D-Ribitylamino-5-aminouracil + 3-4-dihydroxy-2-butanone4-phosphate <-> 6-7-Dimethyl-8--1-D-ribityllumazine  (cytosol)
   Genes: AAA028E20_CDS_971

6. 6,7-Dimethyl-8-(1-D-ribityl)lumazine:6,7-dimethyl-8-(1-D-ribityl), EC 2.5.1.9
   2 6-7-Dimethyl-8--1-D-ribityllumazine -> Riboflavin + 4--1-D-Ribitylamino-5-aminouracil  (cytosol)
   Genes: AAA028E20_CDS_973

Subsystem: Riboflavin metabolism